Transport, extracellular in an organism or community that the file does not name
Subsystem of C_bolteae (behzadk/ParaGEM), a genome-scale metabolic model of an organism or community that the file does not name. It holds 61 reactions and 43 genes.
The model file names no subsystems; reactions are grouped by the subsystem or pathway that their identifiers have in BiGG, VMH, KEGG or MetaCyc, so a group may be only a fragment of its pathway.

- Acetoacetate [extracellular space] + H+ [extracellular space] <-> Acetoacetate [cytosol] + H+ [cytosol]. Acetoacetate transport via proton symport, no gene assigned.
- Acetaldehyde [extracellular space] <-> Acetaldehyde [cytosol]. Acetaldehyde reversible transport, spontaneous (no gene).
- 2-Oxoglutarate [extracellular space] + H+ [extracellular space] <-> 2-Oxoglutarate [cytosol] + H+ [cytosol]. 2 oxoglutarate reversible transport via symport, encoded by EDP13664_1 or EDP19180_1.
- L-Alanine [extracellular space] + H+ [extracellular space] <-> L-Alanine [cytosol] + H+ [cytosol]. L alanine reversible transport via proton symport, encoded by EDP13304_1 or EDP16046_1 or EDP19229_1.
- L-Alanine [extracellular space] + Sodium [extracellular space] -> L-Alanine [cytosol] + Sodium [cytosol]. Alanine-Sodium symporter, encoded by EDP16046_1 or EDP19049_1.
- D Arabinose [extracellular space] <-> D Arabinose [cytosol]. D arabinose reversible transport, no gene assigned.
- L-Arginine [extracellular space] <-> L-Arginine [cytosol]. ARGtiDF, encoded by EDP17293_1.
- L-Aspartate [extracellular space] + 2 H+ [extracellular space] -> L-Aspartate [cytosol] + 2 H+ [cytosol]. Aspartate transport via proton symport (2 H), encoded by EDP13515_1.
- L-Aspartate [extracellular space] + 3 H+ [extracellular space] -> L-Aspartate [cytosol] + 3 H+ [cytosol]. L-asparate transport via proton symport (3 H), encoded by EDP19408_1.
- Benzoate [extracellular space] <-> Benzoate [cytosol]. Benzoate transport (diffusion), spontaneous (no gene).
- 1,5-Diaminopentane [cytosol] + H+ [extracellular space] + L-Lysine [extracellular space] -> H+ [cytosol] + L-Lysine [cytosol] + 1,5-Diaminopentane [extracellular space]. Lysine/Cadaverine antiporter, no gene assigned.
- L-Lysine [extracellular space] <-> L-Lysine [cytosol]. LYStiDF, encoded by EDP17293_1.
- Choline [extracellular space] + H+ [extracellular space] <-> Choline [cytosol] + H+ [cytosol]. Choline transport via proton symport, encoded by EDP17423_1.
- CO2 [extracellular space] <-> CO2 [cytosol]. CO2 transporter via diffusion, spontaneous (no gene).
- Carbon monoxide [cytosol] <-> Carbon monoxide [extracellular space]. CO transporter via diffusion, no gene assigned.
- Deoxycytidine [extracellular space] + H+ [extracellular space] -> Deoxycytidine [cytosol] + H+ [cytosol]. Deoxycytidine transport in via proton symport, encoded by EDP16293_1.
- Deoxyinosine [extracellular space] + H+ [extracellular space] -> Deoxyinosine [cytosol] + H+ [cytosol]. Deoxyinosine transport in via proton symport, no gene assigned.
- H+ [extracellular space] + D-Lactate [extracellular space] <-> H+ [cytosol] + D-Lactate [cytosol]. D lactate transport via proton symport, encoded by EDP15080_1.
- ATP [cytosol] + H2O [cytosol] + Deoxyribose [extracellular space] -> ADP [cytosol] + H+ [cytosol] + Phosphate [cytosol] + Deoxyribose [cytosol]. Deoxyribose transport via ABC system, encoded by EDP19109_1 and EDP19110_1 and EDP19111_1 and EDP19112_1.
- Ethanolamine [extracellular space] <-> Ethanolamine [cytosol]. Ethanolamine transport via diffusion  extracellular, no gene assigned.
- Formate [extracellular space] <-> Formate [cytosol]. Formate transport via diffusion, encoded by EDP12866_1.
- L-Fucose [extracellular space] + H+ [extracellular space] <-> L-Fucose [cytosol] + H+ [cytosol]. L-fucose transport via proton symport, no gene assigned.
- Fumarate [extracellular space] + 2 H+ [extracellular space] -> Fumarate [cytosol] + 2 H+ [cytosol]. Fumarate transport via proton symport (2 H), encoded by EDP13515_1.
- Fumarate [extracellular space] + 3 H+ [extracellular space] -> Fumarate [cytosol] + 3 H+ [cytosol]. Fumarate transport via proton symport (3 H), encoded by EDP19408_1.
- D-Glucose [extracellular space] + H+ [extracellular space] -> D-Glucose [cytosol] + H+ [cytosol]. D-glucose transport in via proton symport, encoded by EDP16283_1.
- D-Glyceraldehyde [extracellular space] <-> D-Glyceraldehyde [cytosol]. Glyceraldehyde facilitated diffusion, encoded by EDP14713_1.
- Glycerol [cytosol] <-> Glycerol [extracellular space]. Glycerol transport via channel, encoded by EDP14713_1.
- Glycine [extracellular space] + H+ [extracellular space] <-> Glycine [cytosol] + H+ [cytosol]. Glycine reversible transport via proton symport, encoded by EDP13304_1 or EDP16046_1.
- Guanine [extracellular space] + H+ [extracellular space] -> Guanine [cytosol] + H+ [cytosol]. Guanine reversible transport via proton symport, encoded by EDP16600_1.
- H2O [extracellular space] <-> H2O [cytosol]. H2O transport via diffusion, spontaneous (no gene).
- Hydrogen sulfide [extracellular space] <-> Hydrogen sulfide [cytosol]. H2St, spontaneous (no gene).
- H+ [extracellular space] + Hypoxanthine [extracellular space] -> H+ [cytosol] + Hypoxanthine [cytosol]. Hypoxanthine reversible transport via proton symport, encoded by EDP16600_1.
- H+ [extracellular space] + L-Idonate [extracellular space] <-> H+ [cytosol] + L-Idonate [cytosol]. L-idonate transport via proton symport, reversible (EC 3.6.3), encoded by EDP15893_1.
- H+ [extracellular space] + Potassium [extracellular space] -> H+ [cytosol] + Potassium [cytosol]. Potassium reversible transport  via proton symport, encoded by EDP13432_1 or EDP15670_1 or (EDP13433_1 and EDP16605_1).
- H+ [extracellular space] + L-Lactate [extracellular space] <-> H+ [cytosol] + L-Lactate [cytosol]. L lactate reversible transport via proton symport, encoded by EDP15080_1.
- 2 H+ [extracellular space] + L-Malate [extracellular space] -> 2 H+ [cytosol] + L-Malate [cytosol]. Malate transport via proton symport (2 H), encoded by EDP13515_1.
- 3 H+ [extracellular space] + L-Malate [extracellular space] -> 3 H+ [cytosol] + L-Malate [cytosol]. Malate transport via proton symport (3 H), encoded by EDP19408_1.
- ATP [cytosol] + H2O [cytosol] + Maltotetraose [extracellular space] -> ADP [cytosol] + H+ [cytosol] + Maltotetraose [cytosol] + Phosphate [cytosol]. Maltotetraose transport via ABC system (EC 3.6.3), no gene assigned.
- H+ [extracellular space] + D-Mannose [extracellular space] -> H+ [cytosol] + D-Mannose [cytosol]. D mannose transport in via proton symport, encoded by EDP16283_1.
- H+ [extracellular space] + L-Methionine [extracellular space] <-> H+ [cytosol] + L-Methionine [cytosol]. L methionine reversible transport via proton symport, no gene assigned.
- Sodium [cytosol] + H+ [extracellular space] -> H+ [cytosol] + Sodium [extracellular space]. Sodium proton antiporter  HNA is 11, encoded by EDP14521_1 or EDP14593_1 or EDP14675_1 or EDP17286_1 or EDP17287_1 or EDP17291_1 or EDP17760_1.
- 2 Sodium [cytosol] + 3 H+ [extracellular space] -> 3 H+ [cytosol] + 2 Sodium [extracellular space]. Sodium proton antiporter (H:NA is 1.5), encoded by EDP17570_1.
- Ammonium [extracellular space] <-> Ammonium [cytosol]. Ammonia reversible transport, encoded by EDP16747_1 (can also be spontaneous).
- H+ [extracellular space] + NMN [extracellular space] -> H+ [cytosol] + NMN [cytosol]. Nmntp, encoded by EDP16745_1.
- Nitric oxide [extracellular space] <-> Nitric oxide [cytosol]. NO transport (diffusion), no gene assigned.
- H+ [extracellular space] + Phosphate [extracellular space] <-> H+ [cytosol] + Phosphate [cytosol]. Phosphate reversible transport via symport, encoded by EDP16277_1 or EDP19533_1.
- Sodium [extracellular space] + (R)-Pantothenate [extracellular space] <-> Sodium [cytosol] + (R)-Pantothenate [cytosol]. Pantothenate sodium symporter, encoded by EDP19071_1.
- H+ [extracellular space] + L-Proline [extracellular space] <-> H+ [cytosol] + L-Proline [cytosol]. L proline reversible transport via proton symport, encoded by EDP14400_1 or EDP16959_1 or EDP19071_1.
- Sodium [extracellular space] + L-Proline [extracellular space] -> Sodium [cytosol] + L-Proline [cytosol]. Na+/Proline-L symporter, encoded by EDP14400_1.
- Pyridoxine [extracellular space] <-> Pyridoxine [cytosol]. Pyridoxine transport via diffusion, no gene assigned.
- 2 Sodium [extracellular space] + Sulfate [extracellular space] -> 2 Sodium [cytosol] + Sulfate [cytosol]. SO4t4 2, encoded by EDP16057_1.
- Spermidine [cytosol] + H+ [extracellular space] -> H+ [cytosol] + Spermidine [extracellular space]. Spermidine transport out via proton antiport, no gene assigned.
- 2 H+ [extracellular space] + Succinate [extracellular space] -> 2 H+ [cytosol] + Succinate [cytosol]. Succinate transport via proton symport (2 H), encoded by EDP13515_1.
- H+ [extracellular space] + Succinate [extracellular space] <-> H+ [cytosol] + Succinate [cytosol]. Succinate transport via proton symport, encoded by EDP13664_1.
- 3 H+ [extracellular space] + Succinate [extracellular space] -> 3 H+ [cytosol] + Succinate [cytosol]. Succintate transport via proton symport (3 H), encoded by EDP19408_1.
- Uracil [extracellular space] <-> Uracil [cytosol]. Uracil transport via facilated diffusion, no gene assigned.
- Urea [extracellular space] <-> Urea [cytosol]. Urea transport via facilitate diffusion, encoded by EDP14713_1.
- H+ [extracellular space] + Uridine [extracellular space] -> H+ [cytosol] + Uridine [cytosol]. Uridine transport in via proton symport, encoded by EDP16293_1.
- Xanthine [extracellular space] <-> Xanthine [cytosol]. Xanthine reversible transport, encoded by EDP16165_1.
- Ornithine [extracellular space] <-> Ornithine [cytosol]. Ornithine transport via diffusion, encoded by EDP17293_1.
- Ornithine [cytosol] + Putrescine [extracellular space] <-> Putrescine [cytosol] + Ornithine [extracellular space]. Putrescine/ornithine antiporter, encoded by EDP18965_1.